A KEGG organism pathway
Organism: Pseudomonas putida W619 (Prokaryotes > Bacteria > other Gammaproteobacteria > Pseudomonas)
Derived from the reference map by orthology, which does not show that the pathway is active here.

## Reaction sequence 1
(1) Sulfate => Adenylyl sulfate. ATP + Sulfate <=> Diphosphate + Adenylyl sulfate (R00529, EC 2.7.7.4). Catalysed by bifunctional enzyme CysN/CysC: PputW619_0911; sulfate adenylyltransferase subunit 2: PputW619_0910.
(2) Adenylyl sulfate => 3'-Phosphoadenylyl sulfate. ATP + Adenylyl sulfate <=> ADP + 3'-Phosphoadenylyl sulfate (R00509, EC 2.7.1.25). Catalysed by adenylylsulfate kinase: PputW619_0677; bifunctional enzyme CysN/CysC: PputW619_0911.
(3) 3'-Phosphoadenylyl sulfate => Sulfite. Thioredoxin + 3'-Phosphoadenylyl sulfate <=> Thioredoxin disulfide + Sulfite + Adenosine 3',5'-bisphosphate (R02021, EC 1.8.4.8). Catalysed by phosphoadenosine phosphosulfate reductase: PputW619_1769.
(4) Sulfite => Hydrogen sulfide. Hydrogen sulfide + 3 NADP+ + 3 H2O <=> Sulfite + 3 NADPH + 3 H+ (R00858, EC 1.8.1.2). Catalysed by sulfite reductase (NADPH) flavoprotein alpha-component: PputW619_1259, PputW619_4318; sulfite reductase (NADPH) hemoprotein beta-component: PputW619_1884.

## Further reactions
  Thiosulfate => Tetrathionate. 2 Thiosulfate + 2 Ferricytochrome c <=> Tetrathionate + 2 Ferrocytochrome c (R00029, EC 1.8.2.2). Catalysed by thiosulfate dehydrogenase: PputW619_3191.

This pathway is Sulfur cycle - Pseudomonas putida W619.
KEGG pathway ppw01320
Class: Pathway map

Sulfur is one of the six most common chemical elements CHNOPS that constitute living organisms. This map shows a biogeochemical cycle of sulfur compounds and how different microorganisms are responsible for chemical transformations under different environments including atmospheric, hydrospheric and lithospheric environments. Details of chemical reactions and responsible enzymes are shown in map00920 for Sulfur metabolism. Here chemical transformations are represented by KEGG modules, including sulfur reduction from elemental sulfur to hydrogen sulfide by sulfur-reducing bacteria and archaea, sulfide oxidation from hydrogen sulfide to elemental sulfur by sulfur-oxidizing phototrophs, sulfur oxidataion from thiosulfate to sulfate by sulfur-oxidizing chemotrophs, dissimilatory sulfate reduction by sulfate-reducing bacteria and archaea, and assimilatory sulfate reduction by both prokaryotes and eukaryotes excluding animals.

## Modules complete in this genome
  Cysteine biosynthesis, serine => cysteine (M00021)
  Assimilatory sulfate reduction, sulfate => H2S (M00176)
